One subsystem of Model Exported from COBRA Toolbox (emilpaulitz/PCM), a genome-scale metabolic model of an organism or community that the file does not name: 4 reactions.

1. L-ornithine:2-oxo-acid aminotransferase, EC 2.6.1.13
   alpha-Ketoglutarate, 2-Oxoglutarate + L-Ornithine + H+, proton + 0.448082 prot_standard => Glutamate + L-glutamic  (chloroplast)
   Note: Evidence and GPR from Uniprot or BRENDA

2. L-ornithine:2-oxo-acid aminotransferase (reversible), EC 2.6.1.13
   Glutamate + L-glutamic + 0.448082 prot_standard => alpha-Ketoglutarate, 2-Oxoglutarate + L-Ornithine + H+, proton  (chloroplast)
   Note: Evidence and GPR from Uniprot or BRENDA

3. (spontaneous) (reversible)
   H2O, water + H+, proton + (S)-1-pyrroline-5-carboxylate => L-glutamic  (chloroplast)

4. (spontaneous)
   L-glutamic => H2O, water + H+, proton + (S)-1-pyrroline-5-carboxylate  (chloroplast)

Subsystem: MetaCyc:L-proline biosynthesis III (from L-ornithine)